One subsystem of minNW_allOutput (diCenzo-GC/Tn-Core), a genome-scale metabolic model of an organism or community that the file does not name: 6 reactions and 5 genes.
The model file names no subsystems; reactions are grouped by the subsystem or pathway that their identifiers have in BiGG, VMH, KEGG or MetaCyc, so a group may be only a fragment of its pathway.

1. 1-Deoxy-D-xylulose-5-phosphate pyruvate-lyase (carboxylating), EC 2.2.1.7
   H+ + Glyceraldehyde3-phosphate + Pyruvate -> CO2 + 1-deoxy-D-xylulose5-phosphate  (cytosol)
   Genes: smc00972
   Note: PROTEIN_ASSOCIATION:dxs;KEGG_RID:R05636;PROTEIN_CLASS:2.2.1.7

2. ATP:4-amino-5-hydroxymethyl-2-methylpyrimidine 5-phosphotransferase, EC 2.7.1.49
   ATP + Toxopyrimidine <-> ADP + 4-Amino-5-phosphomethyl-2-methylpyrimidine  (cytosol)
   Genes: smb20962
   Note: PROTEIN_ASSOCIATION:thiD;KEGG_RID:R03471;PROTEIN_CLASS:2.7.1.49

3. ATP:4-amino-2-methyl-5-phosphomethylpyrimidine phosphotransferase, EC 2.7.4.7
   ATP + 4-Amino-5-phosphomethyl-2-methylpyrimidine <-> ADP + 4-Amino-2-methyl-5-diphosphomethylpyrimidine  (cytosol)
   Genes: smb20962
   Note: PROTEIN_ASSOCIATION:thiD;KEGG_RID:R04509;PROTEIN_CLASS:2.7.4.7

4. 2-Methyl-4-amino-5-hydroxymethylpyrimidine-diphosphate:4-methyl-5-, EC 2.5.1.3
   H+ + 4-Methyl-5--2-phosphoethyl-thiazole + 4-Amino-2-methyl-5-diphosphomethylpyrimidine <-> PPi + Thiamine phosphate  (cytosol)
   Genes: smc03996 or smb20618
   Note: PROTEIN_ASSOCIATION:(thiE2 or thiE);KEGG_RID:R03223;PROTEIN_CLASS:2.5.1.3

5. ATP:thiamin-phosphate phosphotransferase, EC 2.7.4.16
   ATP + Thiamine phosphate -> ADP + TPP  (cytosol)
   Genes: unknown gene
   Note: PROTEIN_ASSOCIATION:Unknown;KEGG_RID:R00617;PROTEIN_CLASS:2.7.4.16

6. ATP:thiamin pyrophosphotransferase, EC 2.7.6.2
   ATP + Thiamin <-> AMP + TPP  (cytosol)
   Genes: smc03867
   Note: PROTEIN_ASSOCIATION:smc03867;KEGG_RID:R00619;PROTEIN_CLASS:2.7.6.2

Subsystem: Thiamine metabolism